Fatty acid oxidation in Bacteroides dorei CL02T12C06
Subsystem of AGORA2 Bacteroides dorei CL02T12C06, a genome-scale metabolic model of Bacteroides dorei CL02T12C06, version 2.01. It holds 15 reactions and 15 genes.

1. O-Acylcarnitine acylhydrolase (ACAH)
   H2O + O-Acylcarnitine ⇌ R total + L-Carnitine + H+  (cytosol)
   Genes: WP_007851065.1 or HMPREF1064_RS21300 or WP_007844922.1 or GKD17_RS07005 [WP_004295300.1]

2. Acetyl Coenzyme A Carboxylase (ACCOAC), EC 6.4.1.2
   Acetyl-CoA + ATP + Bicarbonate → ADP + H+ + Malonyl-CoA + phosphate  (cytosol)
   Genes: HMPREF1064_RS10080

3. Malonyl Coenzyme A-Acp Transacylase (MCOATA), EC 2.3.1.85
   acyl carrier protein + Malonyl-CoA ⇌ CoA + Malonyl-[acyl-carrier protein]  (cytosol)
   Genes: HMPREF1064_RS12730 or fabD [WP_008653546.1]

4. Acetyl Coenzyme A Acp Transacylase (ACOATA), EC 2.3.1.38
   acyl carrier protein + Acetyl-CoA ⇌ Acetyl-ACP + CoA  (cytosol)
   Genes: HMPREF1064_RS04610 and (HMPREF1064_RS16350 or HMPREF1064_RS16515 or HMPREF1064_RS16360)

5. fatty-acid-CoA thioesterase (hexadecanoate) (FACOAE160), EC 3.1.2.2, 3.1.2.22
   H2O + Palmitoyl-CoA (n-C16:0CoA) → CoA + H+ + Hexadecanoate (n-C16:0)  (cytosol)
   Genes: WP_007848129.1 or HMPREF1064_RS15230

6. fatty-acid-CoA thioesterase (octadecanoate) (FACOAE180), EC 3.1.2.2
   H2O + Stearoyl-CoA (n-C18:0CoA) → CoA + H+ + octadecanoate (n-C18:0)  (cytosol)
   Genes: WP_007848129.1 or HMPREF1064_RS15230

7. fatty-acid-CoA thioesterase (octadecenoate) (FACOAE181)
   H2O + Octadecenoyl-CoA (n-C18:1CoA) → CoA + H+ + octadecenoate (n-C18:1)  (cytosol)
   Genes: WP_007848129.1 or HMPREF1064_RS15230

8. Palmitoyl Coenzyme A Hydrolase (HMR_0350), EC 3.1.2.2
   H2O + alpha-Linolenoyl-CoA → CoA + H+ + alpha-linolenate  (cytosol)
   Genes: WP_007848129.1 or HMPREF1064_RS15230

9. Palmitoyl Coenzyme A Hydrolase (HMR_0362), EC 3.1.2.2
   H2O + timnodonyl coenzyme A → CoA + H+ + timnodonic acid C20:5, n-3  (cytosol)
   Genes: WP_007848129.1 or HMPREF1064_RS15230

10. Palmitoyl Coenzyme A Hydrolase (HMR_0378), EC 3.1.2.2
   cervonyl coenzyme A + H2O → CoA + cervonic acid, C22:6 n-3 + H+  (cytosol)
   Genes: WP_007848129.1 or HMPREF1064_RS15230

11. Palmitoyl Coenzyme A Hydrolase (HMR_0398), EC 3.1.2.2
   H2O + linoleic coenzyme A → CoA + H+ + linoleate  (cytosol)
   Genes: HMPREF1064_RS15230 or WP_007848129.1

12. Palmitoyl Coenzyme A Hydrolase (HMR_0402), EC 3.1.2.2
   H2O + gamma-linolenoyl-CoA(4-) → CoA + H+ + gamma-linolenate  (cytosol)
   Genes: HMPREF1064_RS15230 or WP_007848129.1

13. Palmitoyl Coenzyme A Hydrolase (HMR_0406), EC 3.1.2.2
   dihomo-gamma-linolenyl coenzyme A + H2O → CoA + dihomo-gamma-linolenic acid (n-6) + H+  (cytosol)
   Genes: WP_007848129.1 or HMPREF1064_RS15230

14. Palmitoyl Coenzyme A Hydrolase (HMR_0410), EC 3.1.2.2
   arachidonoyl-CoA(4-) + H2O → arachidonate + CoA + H+  (cytosol)
   Genes: WP_007848129.1 or HMPREF1064_RS15230

15. Palmitoyl-CoA:retinol O-acyltransferase (PCOAAT)
   O2 + Palmitoyl-CoA (n-C16:0CoA) + All-trans-Retinol → Retinyl Palmitate + CoA + H2O  (cytosol)
   Genes: HMPREF1064_RS05440 or pta [WP_007833044.1]